L_lactis_3A (DriesClose/Validation-PaRMMoSaHN): L-ascorbate biosynthesis VI (engineered pathway)
Organism: an organism or community that the file does not name
8 reactions and 3 genes.

1. D-Glucono-1,5-lactone lactonohydrolase (rxn01107_c0), EC 3.1.1.17
   H2O + Gluconolactone → H+ + GLCN  (cytosol)

2. L-Arabinono-1,5-lactone lactonohydrolase (rxn01829_c0), EC 3.1.1.17
   H2O + L-Arabinono-1,5-lactone → H+ + L-Arabinonate  (cytosol)

3. L-Gulono-1,4-lactone lactonohydrolase (rxn02100_c0), EC 3.1.1.17
   H2O + L-Gulonolactone ⇌ H+ + Gulonate  (cytosol)

4. epsilon-Caprolactone lactonohydrolase (rxn02663_c0), EC 3.1.1.17
   H2O + 2-Oxepanone → H+ + 6-Hydroxyhexanoate  (cytosol)

5. L-Dehydroascorbate lactonohydrolase (rxn03275_c0), EC 3.1.1.17
   H2O + Dehydroascorbate → 2,3-Dioxo-L-gulonate  (cytosol)

6. 2-dehydro-D-gluconate:NADP+ 2-oxidoreductase (rxn04056_c0), EC 1.1.1.274
   NADP + 2-Dehydro-D-gluconate ⇌ H+ + NADPH + 2,5-diketo-D-gluconate  (cytosol)
   Genes: EABAIN_01540 or EABAIN_01890 or EABAIN_10490

7. 2-dehydro-L-idonate:NADP+ 5-oxidoreductase (rxn08345_c0), EC 1.1.1.274
   H+ + NADPH + 2,5-diketo-D-gluconate ⇌ NADP + 2-Dehydro-L-gulonate  (cytosol)
   Genes: EABAIN_01540 or EABAIN_01890 or EABAIN_10490

8. 2-dehydro-L-idonate:NADP+ 5-oxidoreductase (rxn15833_c0), EC 1.1.1.274
   NADP + 2-Dehydro-D-galactonate ⇌ H+ + NADPH + 2,5-diketo-D-gluconate  (cytosol)
   Genes: EABAIN_01540 or EABAIN_01890 or EABAIN_10490